One carbon pool by folate - Legionella pneumophila Paris (serogroup 1)
KEGG pathway lpp00670
Organism: Legionella pneumophila Paris (serogroup 1) (Prokaryotes > Bacteria > other Gammaproteobacteria > Legionella)
Genes are placed on KEGG's reference pathway by orthology. The organism may not use every step.
Class: Metabolism > Metabolism of cofactors and vitamins

C1-unit interconversion, prokaryotes (module M00140, partly present):
Step 1: Tetrahydrofolate <=> 5,10-Methylenetetrahydrofolate. 5,10-Methylenetetrahydrofolate + Glycine + H2O <=> Tetrahydrofolate + L-Serine (R00945, EC 2.1.2.1). Catalysed by glycine hydroxymethyltransferase: glyA (lpp0791).
Step 2: 5,10-Methylenetetrahydrofolate <=> 5,10-Methenyltetrahydrofolate. 5,10-Methylenetetrahydrofolate + NADP+ <=> 5,10-Methenyltetrahydrofolate + NADPH (R01220, EC 1.5.1.5). Catalysed by methylenetetrahydrofolate dehydrogenase (NADP+) / methenyltetrahydrofolate cyclohydrolase: FolD (lpp1261).
Step 3: 5,10-Methenyltetrahydrofolate <=> 10-Formyltetrahydrofolate. 5,10-Methenyltetrahydrofolate + H2O <=> 10-Formyltetrahydrofolate + H+ (R01655, EC 3.5.4.9). Catalysed by methylenetetrahydrofolate dehydrogenase (NADP+) / methenyltetrahydrofolate cyclohydrolase: FolD.
Step 4: 10-Formyltetrahydrofolate <=> Tetrahydrofolate. Reaction R00943. No gene is listed for this step.

Further reactions:
* Tetrahydrofolate <=> 5,10-Methylenetetrahydrofolate. [Protein]-S8-aminomethyldihydrolipoyllysine + Tetrahydrofolate <=> Dihydrolipoylprotein + 5,10-Methylenetetrahydrofolate + Ammonia (R04125, EC 2.1.2.10). Catalysed by glycine cleavage system T protein (aminomethyltransferase): gcvT (lpp0132).
* 5,10-Methylenetetrahydrofolate <=> Dihydrofolate. dUMP + 5,10-Methylenetetrahydrofolate <=> Dihydrofolate + dTMP (R02101, EC 2.1.1.45). Catalysed by thymidylate synthase: thyA (lpp2927).
* Dihydrofolate <=> Tetrahydrofolate. Tetrahydrofolate + NAD+ <=> Dihydrofolate + NADH + H+ (R00936, EC 1.5.1.3). Catalysed by dihydrofolate reductase: folA (lpp0378).
* Dihydrofolate <=> Tetrahydrofolate. Tetrahydrofolate + NADP+ <=> Dihydrofolate + NADPH + H+ (R00939, EC 1.5.1.3). Catalysed by dihydrofolate reductase: folA.
* 5,10-Methenyltetrahydrofolate => Folinic acid. Folinic acid <=> 5,10-Methenyltetrahydrofolate + H2O (R02300, EC 2.1.2.10). Catalysed by glycine cleavage system T protein (aminomethyltransferase): gcvT.
* Folinic acid => 5,10-Methenyltetrahydrofolate. ATP + Folinic acid + H+ <=> ADP + Orthophosphate + 5,10-Methenyltetrahydrofolate (R02301, EC 6.3.3.2). Catalysed by 5-formyltetrahydrofolate cyclo-ligase: lpp0643.
* 5,10-Methenyltetrahydrofolate => Tetrahydrofolate. 5'-Phosphoribosylglycinamide + 5,10-Methenyltetrahydrofolate + H2O <=> 5'-Phosphoribosyl-N-formylglycinamide + Tetrahydrofolate (R04326, EC 2.1.2.2). Catalysed by phosphoribosylglycinamide formyltransferase 1: purN (lpp1644).
* 10-Formyltetrahydrofolate => Tetrahydrofolate. L-Methionyl-tRNA + 10-Formyltetrahydrofolate <=> Tetrahydrofolate + N-Formylmethionyl-tRNA (R03940, EC 2.1.2.9). Catalysed by methionyl-tRNA formyltransferase: fmt (lpp2647).
* 10-Formyltetrahydrofolate <=> Tetrahydrofolate. 10-Formyltetrahydrofolate + 5'-Phosphoribosylglycinamide <=> Tetrahydrofolate + 5'-Phosphoribosyl-N-formylglycinamide (R04325, EC 2.1.2.2). Catalysed by phosphoribosylglycinamide formyltransferase 1: purN.
* 10-Formyltetrahydrofolate <=> Tetrahydrofolate. 10-Formyltetrahydrofolate + 1-(5'-Phosphoribosyl)-5-amino-4-imidazolecarboxamide <=> Tetrahydrofolate + 1-(5'-Phosphoribosyl)-5-formamido-4-imidazolecarboxamide (R04560, EC 2.1.2.3). Catalysed by phosphoribosylaminoimidazolecarboxamide formyltransferase / IMP cyclohydrolase: purH (lpp0526).
* Folate => Tetrahydrofolate. Tetrahydrofolate + 2 NAD+ <=> Folate + 2 NADH + 2 H+ (R00937, EC 1.5.1.3). Catalysed by dihydrofolate reductase: folA.
* Folate => Tetrahydrofolate. Tetrahydrofolate + 2 NADP+ <=> Folate + 2 NADPH + 2 H+ (R00940, EC 1.5.1.3). Catalysed by dihydrofolate reductase: folA.
* Folate <=> Dihydrofolate. Dihydrofolate + NAD+ <=> Folate + NADH + H+ (R02235, EC 1.5.1.3). Catalysed by dihydrofolate reductase: folA.
* Folate <=> Dihydrofolate. Dihydrofolate + NADP+ <=> Folate + NADPH + H+ (R02236, EC 1.5.1.3). Catalysed by dihydrofolate reductase: folA.

Modules complete in this genome:
* Glycine cleavage system (M00621)
